Pathway: Amino sugar and nucleotide sugar metabolism - Staphylococcus aureus 08BA02176 (LA-MRSA)
KEGG pathway saub00520
Organism: Staphylococcus aureus 08BA02176 (LA-MRSA) (Prokaryotes > Bacteria > Bacilli > Staphylococcus)
The steps and any description are KEGG's general ones. This genome's genes are matched to them by orthology.
Class: Metabolism > Glycan biosynthesis and metabolism

[UDP-MurNAc biosynthesis, Fru-6P => UDP-MurNAc (module M00995, complete in this genome)]
Step 1: D-Fructose 6-phosphate => D-Glucosamine 6-phosphate. L-Glutamine + D-Fructose 6-phosphate <=> L-Glutamate + D-Glucosamine 6-phosphate (R00768, EC 2.6.1.16). Catalysed by glutamine---fructose-6-phosphate transaminase (isomerizing): glmS (C248_2183).
Step 2: D-Glucosamine 6-phosphate <=> alpha-D-Glucosamine 1-phosphate. alpha-D-Glucosamine 1-phosphate <=> D-Glucosamine 6-phosphate (R02060, EC 5.4.2.10). Catalysed by phosphoglucosamine mutase: C248_2189.
Step 3: alpha-D-Glucosamine 1-phosphate => N-Acetyl-alpha-D-glucosamine 1-phosphate. Acetyl-CoA + alpha-D-Glucosamine 1-phosphate <=> CoA + N-Acetyl-alpha-D-glucosamine 1-phosphate (R05332, EC 2.3.1.157). Catalysed by bifunctional UDP-N-acetylglucosamine pyrophosphorylase / glucosamine-1-phosphate N-acetyltransferase: gcaD (C248_0554).
Step 4: N-Acetyl-alpha-D-glucosamine 1-phosphate => UDP-N-acetyl-alpha-D-glucosamine. UTP + N-Acetyl-alpha-D-glucosamine 1-phosphate <=> Diphosphate + UDP-N-acetyl-alpha-D-glucosamine (R00416, EC 2.7.7.23). Catalysed by bifunctional UDP-N-acetylglucosamine pyrophosphorylase / glucosamine-1-phosphate N-acetyltransferase: gcaD.
Step 5: UDP-N-acetyl-alpha-D-glucosamine => UDP-N-acetyl-3-(1-carboxyvinyl)-D-glucosamine. Phosphoenolpyruvate + UDP-N-acetyl-alpha-D-glucosamine <=> UDP-N-acetyl-3-(1-carboxyvinyl)-D-glucosamine + Orthophosphate (R00660, EC 2.5.1.7). Catalysed by UDP-N-acetylglucosamine 1-carboxyvinyltransferase: murA1 (C248_2114), murA2 (C248_2138).
Step 6: UDP-N-acetyl-3-(1-carboxyvinyl)-D-glucosamine => UDP-N-acetylmuramate. UDP-N-acetylmuramate + NAD+ <=> UDP-N-acetyl-3-(1-carboxyvinyl)-D-glucosamine + NADH + H+ (R03191, EC 1.3.1.98). Catalysed by UDP-N-acetylmuramate dehydrogenase: murB (C248_0825). Alternatively: UDP-N-acetylmuramate + NADP+ <=> UDP-N-acetyl-3-(1-carboxyvinyl)-D-glucosamine + NADPH + H+ (R03192, EC 1.3.1.98). Catalysed by UDP-N-acetylmuramate dehydrogenase: murB.

[UDP-Glc biosynthesis, Glc => UDP-Glc (module M00549, complete in this genome)]
Step 1: alpha-D-Glucose => alpha-D-Glucose 6-phosphate. ATP + alpha-D-Glucose <=> ADP + alpha-D-Glucose 6-phosphate (R01786, EC 2.7.1.2). Catalysed by glucokinase: glkA (C248_1590).
Step 2: alpha-D-Glucose 6-phosphate <=> D-Glucose 1-phosphate. D-Glucose 1-phosphate <=> alpha-D-Glucose 6-phosphate (R00959, EC 5.4.2.2). Catalysed by phosphoglucomutase: C248_2548.
Step 3: D-Glucose 1-phosphate <=> UDP-glucose. UTP + D-Glucose 1-phosphate <=> Diphosphate + UDP-glucose (R00289, EC 2.7.7.9). Catalysed by UTP--glucose-1-phosphate uridylyltransferase: gtaB (C248_2551).

[Further reactions]
D-Fructose 6-phosphate <=> D-Mannose 6-phosphate. D-Mannose 6-phosphate <=> D-Fructose 6-phosphate (R00772, EC 5.3.1.8). Catalysed by mannose-6-phosphate isomerase: C248_2158, pmi (C248_2710).
UDP-glucose <=> UDP-alpha-D-galactose (R00291, EC 5.1.3.2). Catalysed by UDP-glucose 4-epimerase: C248_0117.
D-Glucosamine 6-phosphate => D-Fructose 6-phosphate. D-Glucosamine 6-phosphate + H2O <=> D-Fructose 6-phosphate + Ammonia (R00765, EC 3.5.99.6). Catalysed by glucosamine-6-phosphate deaminase: C248_0644.
UDP-N-acetyl-alpha-D-glucosamine <=> UDP-N-acetyl-D-mannosamine (R00420, EC 5.1.3.14). Catalysed by UDP-N-acetylglucosamine 2-epimerase (non-hydrolysing): capP (C248_0153), mnaA (C248_2125).
N-Acetyl-D-mannosamine 6-phosphate <=> N-Acetyl-D-glucosamine 6-phosphate. N-Acetyl-D-glucosamine 6-phosphate <=> N-Acetyl-D-mannosamine 6-phosphate (R02087, EC 5.1.3.9). Catalysed by N-acylglucosamine-6-phosphate 2-epimerase: C248_0307.
N-Acetyl-D-glucosamine 6-phosphate => D-Glucosamine 6-phosphate. N-Acetyl-D-glucosamine 6-phosphate + H2O <=> D-Glucosamine 6-phosphate + Acetate (R02059, EC 3.5.1.25). Catalysed by N-acetylglucosamine-6-phosphate deacetylase: C248_0785.
N-Acetyl-D-glucosamine => N-Acetyl-D-glucosamine 6-phosphate. Protein N(pi)-phospho-L-histidine + N-Acetyl-D-glucosamine <=> Protein histidine + N-Acetyl-D-glucosamine 6-phosphate (R05199, EC 2.7.1.193). Catalysed by sugar PTS system EIIA component: C248_1462; N-acetylglucosamine PTS system EIICBA or EIICB component: C248_1768.
N-Acetylmuramic acid 6-phosphate <=> N-Acetyl-D-glucosamine 6-phosphate. (R)-Lactate + N-Acetyl-D-glucosamine 6-phosphate <=> N-Acetylmuramic acid 6-phosphate + H2O (R08555, EC 4.2.1.126). Catalysed by N-acetylmuramic acid 6-phosphate etherase: C248_0183.
N-Acetylmuramate => N-Acetylmuramic acid 6-phosphate. N-Acetylmuramate + Protein N(pi)-phospho-L-histidine <=> N-Acetylmuramic acid 6-phosphate + Protein histidine (R08559, EC 2.7.1.192). Catalysed by sugar PTS system EIIA component: C248_1462.
alpha-D-Glucose 6-phosphate <=> beta-D-Fructose 6-phosphate (R02740, EC 5.3.1.9). Catalysed by glucose-6-phosphate isomerase: C248_0963.
alpha-D-Glucose 6-phosphate <=> D-Fructose 6-phosphate (R13199, EC 5.3.1.9). Catalysed by glucose-6-phosphate isomerase: C248_0963.
D-Fructose => D-Fructose 6-phosphate. ATP + D-Fructose <=> ADP + D-Fructose 6-phosphate (R00760, EC 2.7.1.4). Catalysed by fructokinase: C248_2044.
D-Glucose => alpha-D-Glucose 6-phosphate. Protein N(pi)-phospho-L-histidine + D-Glucose <=> Protein histidine + alpha-D-Glucose 6-phosphate (R02738, EC 2.7.1.199). Catalysed by sugar PTS system EIIA component: C248_1462; maltose/glucose PTS system EIICB component: C248_0228; glucose PTS system EIICBA or EIICB component: glcA (C248_0181), glcB (C248_2595).

[Other genes on the map]
C248_0304: putative N-acetylneuraminate lyase [K01639; EC 4.1.3.3]
capO (C248_0152): capsular polysaccharide synthesis enzyme [K02472; EC 1.1.1.336]
capE (C248_0142): capsular polysaccharide synthesis enzyme [K15894; EC 4.2.1.115]

[Modules complete in this genome]
UDP-Glc biosynthesis, Glc => UDP-Glc (M00549)
UDP-GlcNAc biosynthesis, prokaryotes, Fru-6P => UDP-GlcNAc (M00909)
UDP-MurNAc biosynthesis, Fru-6P => UDP-MurNAc (M00995)
